One subsystem of E. coli iJR904 (bioasp/meneco-pp), a genome-scale metabolic model of an organism or community that the file does not name: 34 reactions.
The model file names no subsystems; reactions are grouped by the subsystem or pathway that their identifiers have in BiGG, VMH, KEGG or MetaCyc, so a group may be only a fragment of its pathway.

1. D-alanine-D-alanine dipeptidase, EC 3.4.13.22
   D-Alanyl-D-alanine + H2O → 2 ala-D  (cytosol)

2. L-alanyl-gamma-glutamate epimerase, EC 5.1.1.20
   L-alanine-D-glutamate ⇌ L-alanine-L-glutamate  (cytosol)

3. L-alanyl-gamma-L-glutamate peptidase, EC 3.4.13.18
   L-alanine-L-glutamate + H2O → glu-L + ala-L  (cytosol)

4. Anhydrous-N-Acetylmuramyl-tetrapeptide amidase
   1,6-anhydrous-N-Acetylmuramyl-tetrapeptide + H2O → L-alanine-D-glutamate-meso-2,6-diaminoheptanedioate-D-alanine + 1,6-anhydrous-N-Acetylmuramate  (cytosol)

5. Tetrapeptide L,D-carboxypeptidase
   L-alanine-D-glutamate-meso-2,6-diaminoheptanedioate-D-alanine + H2O → L-alanine-D-glutamate-meso-2,6-diaminoheptanedioate + ala-D  (cytosol)

6. UDP-N-acetylmuramate:L-alanyl-gamma-D-glutamyl-meso-diaminopimelate ligase
   L-alanine-D-glutamate-meso-2,6-diaminoheptanedioate + ATP C10H12N5O13P3 + UDP-N-acetylmuramate → ADP C10H12N5O10P2 + H+ + UDP-N-acetylmuramoyl-L-alanyl-D-gamma-glutamyl-meso-2,6-diaminopimelate + Phosphate  (cytosol)

7. UDP-N-acetylmuramate:L-alanyl-gamma-D-glutamyl-meso-diaminopimelate-D-alanine ligase
   L-alanine-D-glutamate-meso-2,6-diaminoheptanedioate-D-alanine + ATP C10H12N5O13P3 + UDP-N-acetylmuramate → ADP C10H12N5O10P2 + H+ + Phosphate + UDP-N-acetylmuramoyl-L-alanyl-D-gamma-glutamyl-meso-2,6-diaminopimelate-D-alanine  (cytosol)

8. UDP-N-acetylmuramoyl-L-alanyl-D-gamma-glutamyl-meso-2,6-diaminopimelate-D-alanine L,D-carboxypeptidase
   H2O + UDP-N-acetylmuramoyl-L-alanyl-D-gamma-glutamyl-meso-2,6-diaminopimelate-D-alanine → UDP-N-acetylmuramoyl-L-alanyl-D-gamma-glutamyl-meso-2,6-diaminopimelate + ala-D  (cytosol)

9. 1,6-anhydrous-N-Acetylmuramate kinase
   1,6-anhydrous-N-Acetylmuramate + ATP C10H12N5O13P3 + H2O → ADP C10H12N5O10P2 + H+ + N-acetylmuramate 6-phosphate  (cytosol)

10. Murein D,D-endopeptidase (murein3px4p) (periplasm)
   H2O + Two disacharide linked murein units, tripeptide crosslinked tetrapeptide (A2pm->D-ala) (middle of chain) → Two linked disacharide tetrapeptide and tripeptide murein units (uncrosslinked, middle of chain)  (periplasm)

11. Murein D,D-endopeptidase (murein5px4p) (periplasm)
   H2O + Two disacharide linked murein units, pentapeptide crosslinked tetrapeptide (A2pm->D-ala) (middle of chain) → Two linked disacharide pentapeptide and tetrapeptide murein units (uncrosslinked, middle of chain)  (periplasm)

12. Murein D,D-endopeptidase (murein4px4px4p) (periplasm)
   H2O + Three disacharide linked murein units (tetrapeptide crosslinked tetrapeptide (A2pm->D-ala) & tetrapeptide corsslinked tetrapeptide (A2pm->D-ala)) (middle of chain) → Three disacharide linked murein units (tetrapeptide crosslinked tetrapeptide (A2pm->D-ala), one uncrosslinked tetrapaptide) (middle of chain)  (periplasm)

13. Murein lytic transglycosylase (murein4px4p4p) (periplasm)
   Three disacharide linked murein units (tetrapeptide crosslinked tetrapeptide (A2pm->D-ala), one uncrosslinked tetrapaptide) (middle of chain) → N-Acetyl-D-glucosamine(anhydrous)N-Acetylmuramyl-tetrapeptide + Two disacharide linked murein units, tetrapeptide corsslinked tetrapeptide (A2pm->D-ala) (middle of chain)  (periplasm)

14. N-Acetyl-D-glucosamine(anhydrous)N-Acetylmuramyl-tetrapeptide amidase (periplasm)
   N-Acetyl-D-glucosamine(anhydrous)N-Acetylmuramyl-tetrapeptide + H2O → L-alanine-D-glutamate-meso-2,6-diaminoheptanedioate-D-alanine + N-Acetyl-D-glucosamine(anhydrous)N-Acetylmuramic acid  (periplasm)

15. Tetrapeptide L,D-carboxypeptidase (periplasm)
   L-alanine-D-glutamate-meso-2,6-diaminoheptanedioate-D-alanine + H2O → L-alanine-D-glutamate-meso-2,6-diaminoheptanedioate + ala-D  (periplasm)

16. Tripeptide (LalaDgluMdap) transport via ABC system (periplasm)
   L-alanine-D-glutamate-meso-2,6-diaminoheptanedioate [periplasm] + ATP C10H12N5O13P3 [cytosol] + H2O [cytosol] → ADP C10H12N5O10P2 [cytosol] + H+ [cytosol] + L-alanine-D-glutamate-meso-2,6-diaminoheptanedioate [cytosol] + Phosphate [cytosol]

17. Tetrapeptide (LalaDgluMdapDala) transport via ABC system (periplasm)
   L-alanine-D-glutamate-meso-2,6-diaminoheptanedioate-D-alanine [periplasm] + ATP C10H12N5O13P3 [cytosol] + H2O [cytosol] → ADP C10H12N5O10P2 [cytosol] + L-alanine-D-glutamate-meso-2,6-diaminoheptanedioate-D-alanine [cytosol] + H+ [cytosol] + Phosphate [cytosol]

18. GlcNAc-anhMurNAc transport in via proton symport (periplasm)
   N-Acetyl-D-glucosamine(anhydrous)N-Acetylmuramic acid [periplasm] + H+ [periplasm] → H+ [cytosol] + N-Acetyl-D-glucosamine(anhydrous)N-Acetylmuramic acid [cytosol]

19. N-Acetyl-D-glucosamine(anhydrous)N-Acetylmuramyl beta -1,4-N-acetylglucosaminidase
   N-Acetyl-D-glucosamine(anhydrous)N-Acetylmuramic acid + H2O → N-Acetyl-D-glucosamine + 1,6-anhydrous-N-Acetylmuramate  (cytosol)

20. N-acetylglucosamine kinase, EC 2.7.1.59
   N-Acetyl-D-glucosamine + ATP C10H12N5O13P3 → ADP C10H12N5O10P2 + H+ + N-Acetyl-D-glucosamine 6-phosphate  (cytosol)

21. N-Acetyl-D-glucosamine(anhydrous)N-Acetylmuramyl-tetrapeptide L,D-carboxypeptidase (periplasmic)
   N-Acetyl-D-glucosamine(anhydrous)N-Acetylmuramyl-tetrapeptide + H2O → N-Acetyl-D-glucosamine(anhydrous)N-Acetylmuramyl-tripeptide + ala-D  (periplasm)

22. N-Acetyl-D-glucosamine(anhydrous)N-Acetylmuramyl-tripeptide amidase (periplasm)
   N-Acetyl-D-glucosamine(anhydrous)N-Acetylmuramyl-tripeptide + H2O → L-alanine-D-glutamate-meso-2,6-diaminoheptanedioate + N-Acetyl-D-glucosamine(anhydrous)N-Acetylmuramic acid  (periplasm)

23. GlcNAc-anhMurNAc tripeptide transport in via proton symport (periplasm)
   N-Acetyl-D-glucosamine(anhydrous)N-Acetylmuramyl-tripeptide [periplasm] + H+ [periplasm] → N-Acetyl-D-glucosamine(anhydrous)N-Acetylmuramyl-tripeptide [cytosol] + H+ [cytosol]

24. N-Acetyl-D-glucosamine(anhydrous)N-Acetylmuramyl-tripeptide amidase
   N-Acetyl-D-glucosamine(anhydrous)N-Acetylmuramyl-tripeptide + H2O → L-alanine-D-glutamate-meso-2,6-diaminoheptanedioate + N-Acetyl-D-glucosamine(anhydrous)N-Acetylmuramic acid  (cytosol)

25. N-Acetyl-D-glucosamine(anhydrous)N-Acetylmuramyl-tripeptide beta -1,4-N-acetylglucosaminidase
   N-Acetyl-D-glucosamine(anhydrous)N-Acetylmuramyl-tripeptide + H2O → 1,6-anhydrous-N-Acetylmuramyl-tripeptide + N-Acetyl-D-glucosamine  (cytosol)

26. Anhydrous-N-Acetylmuramyl-tripeptide amidase
   1,6-anhydrous-N-Acetylmuramyl-tripeptide + H2O → L-alanine-D-glutamate-meso-2,6-diaminoheptanedioate + 1,6-anhydrous-N-Acetylmuramate  (cytosol)

27. GlcNAc-anhMurNAc tetrapeptide transport in via proton symport (periplasm)
   N-Acetyl-D-glucosamine(anhydrous)N-Acetylmuramyl-tetrapeptide [periplasm] + H+ [periplasm] → H+ [cytosol] + N-Acetyl-D-glucosamine(anhydrous)N-Acetylmuramyl-tetrapeptide [cytosol]

28. N-Acetyl-D-glucosamine(anhydrous)N-Acetylmuramyl-tetrapeptide amidase
   N-Acetyl-D-glucosamine(anhydrous)N-Acetylmuramyl-tetrapeptide + H2O → L-alanine-D-glutamate-meso-2,6-diaminoheptanedioate-D-alanine + N-Acetyl-D-glucosamine(anhydrous)N-Acetylmuramic acid  (cytosol)

29. N-Acetyl-D-glucosamine(anhydrous)N-Acetylmuramyl-tetrapeptide L,D-carboxypeptidase
   N-Acetyl-D-glucosamine(anhydrous)N-Acetylmuramyl-tetrapeptide + H2O → N-Acetyl-D-glucosamine(anhydrous)N-Acetylmuramyl-tripeptide + ala-D  (cytosol)

30. Murein D,D-endopeptidase (murein4px4p) (periplasm)
   H2O + Two disacharide linked murein units, tetrapeptide corsslinked tetrapeptide (A2pm->D-ala) (middle of chain) → Two linked disacharide tetrapeptide murein units (uncrosslinked, middle of chain)  (periplasm)

31. Murein lytic transglycosylase (murein4p4p) (periplasm)
   Two linked disacharide tetrapeptide murein units (uncrosslinked, middle of chain) → 2 N-Acetyl-D-glucosamine(anhydrous)N-Acetylmuramyl-tetrapeptide  (periplasm)

32. Murein L,D-endopeptidase (murein3px3p) (periplasm)
   H2O + Two disacharide linked murein units, tripeptide crosslinked tripeptide (A2pm->A2pm) (middle of chain) → Two linked disacharide tripeptide murein units (uncrosslinked, middle of chain)  (periplasm)

33. Murein lytic transglycosylase (murein3p3p) (periplasm)
   Two linked disacharide tripeptide murein units (uncrosslinked, middle of chain) → 2 N-Acetyl-D-glucosamine(anhydrous)N-Acetylmuramyl-tripeptide  (periplasm)

34. Murein L,D-endopeptidase (murein5px3p) (periplasm)
   H2O + Two disacharide linked murein units, pentapeptide corsslinked tripeptide (A2pm->A2pm) (middle of chain) → Two linked disacharide pentapeptide and tripeptide murein units (uncrosslinked, middle of chain)  (periplasm)

Subsystem: Murein Recycling